One subsystem of target_model_Cluster03_t1pks_t3pks_nrps (kaist-sbml/gem), a genome-scale metabolic model of an organism or community that the file does not name: 188 reactions and 19 genes (part 2 of 2).

- Isopentadecanoyl-ACP (iso-C15:0ACP) + Phosphate + H+ -> acyl carrier protein + Isopentadecanoyl-phosphate (iso-C15:0) in the cytoplasm. acyl-(acyl carrier protein):phosphate acyltransferase (iso-C15:0), no gene assigned.
- Glycerol 3-phosphate + Isopentadecanoyl-phosphate (iso-C15:0) -> Phosphate + H+ + 1-isopentadecanoyl-sn-glycerol 3-phosphate in the cytoplasm. acyl-phosphate:glycerol-3-phosphate acyltransferase (iso-C15:0), no gene assigned.
- Isopentadecanoyl-ACP (iso-C15:0ACP) + 1-isopentadecanoyl-sn-glycerol 3-phosphate -> 1,2-diisopentadecanoyl-sn-glycerol 3-phosphate + acyl carrier protein in the cytoplasm. 1-pentadecanoyl-sn-glycerol 3-phosphate O-acyltransferase (iso-C15:0), encoded by SVEN_RS34005 or SVEN_RS05690 or SVEN_RS04000 or SVEN_RS08760 or SVEN_RS17060 or SVEN_RS06800.
- 1,2-diisopentadecanoyl-sn-glycerol 3-phosphate + H+ + CTP -> CDP-1,2-diisopentadecanoylglycerol + Diphosphate in the cytoplasm. CDP-diacylglycerol synthetase (iso-C15:0), encoded by SVEN_RS26340.
- CDP-1,2-diisopentadecanoylglycerol + Phosphatidylglycerol (diisopentadecanoyl, iso-C15:0) -> CMP + cardiolipin (isotetrapentadecanoyl, iso-C15:0) + H+ in the cytoplasm. cardiolipin synthase II (iso-C15:0), encoded by SVEN_RS04720.
- Glycerol 3-phosphate + CDP-1,2-diisopentadecanoylglycerol -> Phosphatidylglycerophosphate (diisopentadecanoyl, iso-C15:0) + CMP + H+ in the cytoplasm. Phosphatidylglycerol synthase (iso-C15:0), encoded by SVEN_RS26815.
- myo-Inositol + CDP-1,2-diisopentadecanoylglycerol -> phosphatidylinositol (diisopentadecanoyl, iso-C15:0) + CMP + H+ in the cytoplasm. Phosphatidylinositol synthase (iso-C15:0), encoded by SVEN_RS05485.
- CDP-1,2-diisopentadecanoylglycerol + L-Serine -> phosphatidylserine (diisopentadecanoyl, iso-C15:0) + H+ + CMP in the cytoplasm. Phosphatidylserine syntase (iso-C15:0), encoded by SVEN_RS31230.
- H+ + phosphatidylserine (diisopentadecanoyl, iso-C15:0) -> CO2 + phosphatidylethanolamine (diisopentadecanoyl, iso-C15:0) in the cytoplasm. Phosphatidylserine decarboxylase (iso-C15:0), encoded by SVEN_RS31235.
- 1,2-diisopentadecanoyl-sn-glycerol 3-phosphate + H2O -> 1,2-Diacyl-sn-glycerol (diisopentadecanoyl, iso-C15:0) + Phosphate in the cytoplasm. Phosphatidate phosphatase (iso-C15:0), no gene assigned.
- 1,2-Diacyl-sn-glycerol (diisopentadecanoyl, iso-C15:0) + Isopentadecanoyl-ACP (iso-C15:0ACP) -> Triacylglycerol (triisopentadecanoyl, iso-C15:0) + acyl carrier protein in the cytoplasm. Triacylglycerol synthase (iso-C15:0), no gene assigned.
- Isopentadecanoyl-phosphate (iso-C15:0) + H2O -> 2 H+ + Isopentadecanoate (iso-C15:0) + Phosphate in the cytoplasm. acylphosphatase (iso-C15:0), encoded by SVEN_RS26160.
- Phosphate + H+ + Isopalmitoyl-ACP (iso-C16:0ACP) -> Isohexadecanoyl-phosphate (n-C16:0) + acyl carrier protein in the cytoplasm. acyl-(acyl carrier protein):phosphate acyltransferase (iso-C16:0), no gene assigned.
- Glycerol 3-phosphate + Isohexadecanoyl-phosphate (n-C16:0) -> H+ + 1-isohexadecanoyl-sn-glycerol 3-phosphate + Phosphate in the cytoplasm. acyl-phosphate:glycerol-3-phosphate acyltransferase (iso-C16:0), no gene assigned.
- Isopalmitoyl-ACP (iso-C16:0ACP) + 1-isohexadecanoyl-sn-glycerol 3-phosphate -> acyl carrier protein + 1,2-diisohexadecanoyl-sn-glycerol 3-phosphate in the cytoplasm. 1-hexadecanoyl-sn-glycerol 3-phosphate O-acyltransferase (iso-C16:0), encoded by SVEN_RS34005 or SVEN_RS05690 or SVEN_RS04000 or SVEN_RS08760 or SVEN_RS17060 or SVEN_RS06800.
- 1,2-diisohexadecanoyl-sn-glycerol 3-phosphate + H+ + CTP -> CDP-1,2-diisohexadecanoylglycerol + Diphosphate in the cytoplasm. CDP-diacylglycerol synthetase (iso-C16:0), encoded by SVEN_RS26340.
- CDP-1,2-diisohexadecanoylglycerol + Phosphatidylglycerol (diisohexadecanoyl, iso-C16:0) -> H+ + cardiolipin (isotetrahexadecanoyl, iso-C16:0) + CMP in the cytoplasm. cardiolipin synthase II (iso-C16:0), encoded by SVEN_RS04720.
- Glycerol 3-phosphate + CDP-1,2-diisohexadecanoylglycerol -> Phosphatidylglycerophosphate (diisohexadecanoyl, iso-C16:0) + CMP + H+ in the cytoplasm. Phosphatidylglycerol synthase (iso-C16:0), encoded by SVEN_RS26815.
- myo-Inositol + CDP-1,2-diisohexadecanoylglycerol -> H+ + CMP + phosphatidylinositol (diisohexadecanoyl, iso-C16:0) in the cytoplasm. Phosphatidylinositol synthase (iso-C16:0), encoded by SVEN_RS05485.
- CDP-1,2-diisohexadecanoylglycerol + L-Serine -> phosphatidylserine (diisohexadecanoyl, iso-C16:0) + CMP + H+ in the cytoplasm. Phosphatidylserine syntase (iso-C16:0), encoded by SVEN_RS31230.
- phosphatidylserine (diisohexadecanoyl, iso-C16:0) + H+ -> CO2 + phosphatidylethanolamine (diisohexadecanoyl, iso-C16:0) in the cytoplasm. Phosphatidylserine decarboxylase (iso-C16:0), encoded by SVEN_RS31235.
- 1,2-diisohexadecanoyl-sn-glycerol 3-phosphate + H2O -> Phosphate + 1,2-Diacyl-sn-glycerol (diisohexadecanoyl, iso-C16:0) in the cytoplasm. Phosphatidate phosphatase (iso-C16:0), no gene assigned.
- Isopalmitoyl-ACP (iso-C16:0ACP) + 1,2-Diacyl-sn-glycerol (diisohexadecanoyl, iso-C16:0) -> acyl carrier protein + Triacylglycerol (triisohexadecanoyl, iso-C16:0) in the cytoplasm. Triacylglycerol synthase (iso-C16:0), no gene assigned.
- H2O + Isohexadecanoyl-phosphate (n-C16:0) -> Isohexadecanoate (n-C16:0) + 2 H+ + Phosphate in the cytoplasm. acylphosphatase (iso-C16:0), encoded by SVEN_RS26160.
- Phosphate + Isoheptadecanoyl-ACP (iso-C17:0ACP) + H+ -> acyl carrier protein + Isoheptadecanoyl-phosphate (iso-C17:0) in the cytoplasm. acyl-(acyl carrier protein):phosphate acyltransferase (iso-C17:0), no gene assigned.
- Glycerol 3-phosphate + Isoheptadecanoyl-phosphate (iso-C17:0) -> H+ + Phosphate + 1-isoheptadecanoyl-sn-glycerol 3-phosphate in the cytoplasm. acyl-phosphate:glycerol-3-phosphate acyltransferase (iso-C17:0), no gene assigned.
- 1-isoheptadecanoyl-sn-glycerol 3-phosphate + Isoheptadecanoyl-ACP (iso-C17:0ACP) -> 1,2-diisoheptadecanoyl-sn-glycerol 3-phosphate + acyl carrier protein in the cytoplasm. 1-heptadecanoyl-sn-glycerol 3-phosphate O-acyltransferase (iso-C17:0), encoded by SVEN_RS34005 or SVEN_RS05690 or SVEN_RS04000 or SVEN_RS08760 or SVEN_RS17060 or SVEN_RS06800.
- 1,2-diisoheptadecanoyl-sn-glycerol 3-phosphate + H+ + CTP -> CDP-1,2-diisoheptadecanoylglycerol + Diphosphate in the cytoplasm. CDP-diacylglycerol synthetase (iso-C17:0), encoded by SVEN_RS26340.
- CDP-1,2-diisoheptadecanoylglycerol + Phosphatidylglycerol (diisoheptadecanoyl, iso-C17:0) -> cardiolipin (isotetraheptadecanoyl, iso-C17:0) + H+ + CMP in the cytoplasm. cardiolipin synthase II (iso-C17:0), encoded by SVEN_RS04720.
- CDP-1,2-diisoheptadecanoylglycerol + Glycerol 3-phosphate -> CMP + H+ + Phosphatidylglycerophosphate (diisoheptadecanoyl, iso-C17:0) in the cytoplasm. Phosphatidylglycerol synthase (iso-C17:0), encoded by SVEN_RS26815.
- myo-Inositol + CDP-1,2-diisoheptadecanoylglycerol -> CMP + H+ + phosphatidylinositol (diisoheptadecanoyl, iso-C17:0) in the cytoplasm. Phosphatidylinositol synthase (iso-C17:0), encoded by SVEN_RS05485.
- CDP-1,2-diisoheptadecanoylglycerol + L-Serine -> H+ + phosphatidylserine (diisoheptadecanoyl, iso-C17:0) + CMP in the cytoplasm. Phosphatidylserine syntase (iso-C17:0), encoded by SVEN_RS31230.
- phosphatidylserine (diisoheptadecanoyl, iso-C17:0) + H+ -> phosphatidylethanolamine (diisoheptadecanoyl, iso-C17:0) + CO2 in the cytoplasm. Phosphatidylserine decarboxylase (iso-C17:0), encoded by SVEN_RS31235.
- H2O + 1,2-diisoheptadecanoyl-sn-glycerol 3-phosphate -> Phosphate + 1,2-Diacyl-sn-glycerol (diisoheptadecanoyl, iso-C17:0) in the cytoplasm. Phosphatidate phosphatase (iso-C17:0), no gene assigned.
- 1,2-Diacyl-sn-glycerol (diisoheptadecanoyl, iso-C17:0) + Isoheptadecanoyl-ACP (iso-C17:0ACP) -> acyl carrier protein + Triacylglycerol (triisoheptadecanoyl, iso-C17:0) in the cytoplasm. Triacylglycerol synthase (iso-C17:0), no gene assigned.
- H2O + Isoheptadecanoyl-phosphate (iso-C17:0) -> Isoheptadecanoate (iso-C17:0) + Phosphate + 2 H+ in the cytoplasm. acylphosphatase (iso-C17:0), encoded by SVEN_RS26160.
- Dodecanoyl-ACP (n-C12:0ACP) + 1-dodecanoyl-sn-glycerol 3-phosphate -> 1,2-didodecanoyl-sn-glycerol 3-phosphate + acyl carrier protein in the cytoplasm. 1-tetradecanoyl-sn-glycerol 3-phosphate O-acyltransferase (n-C12:0) (EC 2.3.1.51), encoded by SVEN_RS34005 or SVEN_RS05690 or SVEN_RS04000 or SVEN_RS08760 or SVEN_RS17060 or SVEN_RS06800.
- H+ + 1,2-didodecanoyl-sn-glycerol 3-phosphate + CTP -> CDP-1,2-didodecanoylglycerol + Diphosphate in the cytoplasm. CDP-diacylglycerol synthetase (n-C12:0) (EC 2.7.7.41), encoded by SVEN_RS26340.
- Phosphatidylglycerol (didodecanoyl, n-C12:0) + CDP-1,2-didodecanoylglycerol -> cardiolipin (tetradodecanoyl, n-C12:0) + H+ + CMP in the cytoplasm. cardiolipin synthase II (n-C12:0), encoded by SVEN_RS04720.
- CDP-1,2-didodecanoylglycerol + Glycerol 3-phosphate -> CMP + H+ + Phosphatidylglycerophosphate (didodecanoyl, n-C12:0) in the cytoplasm. Phosphatidylglycerol synthase (n-C12:0) (EC 2.7.8.5), encoded by SVEN_RS26815.
- myo-Inositol + CDP-1,2-didodecanoylglycerol -> phosphatidylinositol (didodecanoyl, n-C12:0) + H+ + CMP in the cytoplasm. Phosphatidylinositol synthase (n-C12:0), encoded by SVEN_RS05485.
- L-Serine + CDP-1,2-didodecanoylglycerol -> CMP + H+ + phosphatidylserine (didodecanoyl, n-C12:0) in the cytoplasm. Phosphatidylserine syntase (n-C12:0) (EC 2.7.8.8), encoded by SVEN_RS31230.
- phosphatidylserine (didodecanoyl, n-C12:0) + H+ -> CO2 + phosphatidylethanolamine (didodecanoyl, n-C12:0) in the cytoplasm. Phosphatidylserine decarboxylase (n-C12:0) (EC 4.1.1.65), encoded by SVEN_RS31235.
- 1-tetradec-7-enoyl-sn-glycerol 3-phosphate + cis-tetradec-7-enoyl-[acyl-carrier protein] (n-C14:1) -> acyl carrier protein + 1,2-ditetradec-7-enoyl-sn-glycerol 3-phosphate in the cytoplasm. 1-tetradec-7-enoyl-sn-glycerol 3-phosphate O-acyltransferase (n-C14:1) (EC 2.3.1.51), encoded by SVEN_RS34005 or SVEN_RS05690 or SVEN_RS04000 or SVEN_RS08760 or SVEN_RS17060 or SVEN_RS06800.
- 1,2-ditetradec-7-enoyl-sn-glycerol 3-phosphate + H+ + CTP -> CDP-1,2-ditetradec-7-enoylglycerol + Diphosphate in the cytoplasm. CDP-diacylglycerol synthetase (n-C14:1) (EC 2.7.7.41), encoded by SVEN_RS26340.
- CDP-1,2-ditetradec-7-enoylglycerol + Phosphatidylglycerol (ditetradec-7-enoyl, n-C14:1) -> CMP + cardiolipin (tetratetradec-7-enoyl, n-C14:1) + H+ in the cytoplasm. cardiolipin synthase II (n-C14:1), encoded by SVEN_RS04720.
- CDP-1,2-ditetradec-7-enoylglycerol + Glycerol 3-phosphate -> Phosphatidylglycerophosphate (ditetradec-7-enoyl, n-C14:1) + CMP + H+ in the cytoplasm. Phosphatidylglycerol synthase (n-C14:1), encoded by SVEN_RS26815.
- myo-Inositol + CDP-1,2-ditetradec-7-enoylglycerol -> phosphatidylinositol (ditetradec-7-enoyl, n-C14:1) + CMP + H+ in the cytoplasm. Phosphatidylinositol synthase (n-C14:1), encoded by SVEN_RS05485.
- CDP-1,2-ditetradec-7-enoylglycerol + L-Serine -> phosphatidylserine (ditetradec-7-enoyl, n-C14:1) + H+ + CMP in the cytoplasm. Phosphatidylserine syntase (n-C14:1), encoded by SVEN_RS31230.
- phosphatidylserine (ditetradec-7-enoyl, n-C14:1) + H+ -> phosphatidylethanolamine (ditetradec-7-enoyl, n-C14:1) + CO2 in the cytoplasm. Phosphatidylserine decarboxylase (n-C14:1), encoded by SVEN_RS31235.
- Heptadecanoyl-ACP (n-C17:0ACP) + 1-heptadecanoyl-sn-glycerol 3-phosphate -> 1,2-diheptadecanoyl-sn-glycerol 3-phosphate + acyl carrier protein in the cytoplasm. 1-heptadecanoyl-sn-glycerol 3-phosphate O-acyltransferase (n-C17:0), encoded by SVEN_RS34005 or SVEN_RS05690 or SVEN_RS04000 or SVEN_RS08760 or SVEN_RS17060 or SVEN_RS06800.
- 1,2-diheptadecanoyl-sn-glycerol 3-phosphate + CTP + H+ -> Diphosphate + CDP-1,2-diheptadecanoylglycerol in the cytoplasm. CDP-diacylglycerol synthetase (n-C17:0), encoded by SVEN_RS26340.
- CDP-1,2-diheptadecanoylglycerol + Phosphatidylglycerol (diheptadecanoyl, n-C17:0) -> CMP + cardiolipin (tetraheptadecanoyl, n-C17:0) + H+ in the cytoplasm. cardiolipin synthase II (n-C17:0), encoded by SVEN_RS04720.
- Glycerol 3-phosphate + CDP-1,2-diheptadecanoylglycerol -> CMP + H+ + Phosphatidylglycerophosphate (diheptadecanoyl, n-C17:0) in the cytoplasm. Phosphatidylglycerol synthase (n-C17:0), encoded by SVEN_RS26815.
- myo-Inositol + CDP-1,2-diheptadecanoylglycerol -> CMP + H+ + phosphatidylinositol (diheptadecanoyl, n-C17:0) in the cytoplasm. Phosphatidylinositol synthase (n-C17:0), encoded by SVEN_RS05485.
- L-Serine + CDP-1,2-diheptadecanoylglycerol -> CMP + phosphatidylserine (diheptadecanoyl, n-C17:0) + H+ in the cytoplasm. Phosphatidylserine syntase (n-C17:0), encoded by SVEN_RS31230.
- H+ + phosphatidylserine (diheptadecanoyl, n-C17:0) -> CO2 + phosphatidylethanolamine (diheptadecanoyl, n-C17:0) in the cytoplasm. Phosphatidylserine decarboxylase (n-C17:0), encoded by SVEN_RS31235.
- 1-octadecanoyl-sn-glycerol 3-phosphate + Octadecanoyl-ACP (n-C18:0ACP) -> 1,2-dioctadecanoyl-sn-glycerol 3-phosphate + acyl carrier protein in the cytoplasm. 1-octadecanoyl-sn-glycerol 3-phosphate O-acyltransferase (n-C18:0) (EC 2.3.1.51), encoded by SVEN_RS34005 or SVEN_RS05690 or SVEN_RS04000 or SVEN_RS08760 or SVEN_RS17060 or SVEN_RS06800.
- H+ + 1,2-dioctadecanoyl-sn-glycerol 3-phosphate + CTP -> CDP-1,2-dioctadecanoylglycerol + Diphosphate in the cytoplasm. CDP-diacylglycerol synthetase (n-C18:0) (EC 2.7.7.41), encoded by SVEN_RS26340.
- Phosphatidylglycerol (dioctadecanoyl, n-C18:0) + CDP-1,2-dioctadecanoylglycerol -> CMP + cardiolipin (tetraoctadecanoyl, n-C18:0) + H+ in the cytoplasm. cardiolipin synthase II (n-C18:0), encoded by SVEN_RS04720.
- Glycerol 3-phosphate + CDP-1,2-dioctadecanoylglycerol -> H+ + Phosphatidylglycerophosphate (dioctadecanoyl, n-C18:0) + CMP in the cytoplasm. Phosphatidylglycerol synthase (n-C18:0) (EC 2.7.8.5), encoded by SVEN_RS26815.
- myo-Inositol + CDP-1,2-dioctadecanoylglycerol -> H+ + CMP + phosphatidylinositol (dioctadecanoyl, n-C18:0) in the cytoplasm. Phosphatidylinositol synthase (n-C18:0), encoded by SVEN_RS05485.
- L-Serine + CDP-1,2-dioctadecanoylglycerol -> H+ + CMP + phosphatidylserine (dioctadecanoyl, n-C18:0) in the cytoplasm. Phosphatidylserine syntase (n-C18:0) (EC 2.7.8.8), encoded by SVEN_RS31230.
- phosphatidylserine (dioctadecanoyl, n-C18:0) + H+ -> CO2 + phosphatidylethanolamine (dioctadecanoyl, n-C18:0) in the cytoplasm. Phosphatidylserine decarboxylase (n-C18:0) (EC 4.1.1.65), encoded by SVEN_RS31235.
- cis-octadec-11-enoyl-[acyl-carrier protein] (n-C18:1) + 1-octadec-11-enoyl-sn-glycerol 3-phosphate -> acyl carrier protein + 1,2-dioctadec-11-enoyl-sn-glycerol 3-phosphate in the cytoplasm. 1-octadec-7-enoyl-sn-glycerol 3-phosphate O-acyltransferase (n-C18:1) (EC 2.3.1.51), encoded by SVEN_RS34005 or SVEN_RS05690 or SVEN_RS04000 or SVEN_RS08760 or SVEN_RS17060 or SVEN_RS06800.
- CTP + 1,2-dioctadec-11-enoyl-sn-glycerol 3-phosphate + H+ -> CDP-1,2-dioctadec-11-enoylglycerol + Diphosphate in the cytoplasm. CDP-diacylglycerol synthetase (n-C18:1) (EC 2.7.7.41), encoded by SVEN_RS26340.
- CDP-1,2-dioctadec-11-enoylglycerol + Phosphatidylglycerol (dioctadec-11-enoyl, n-C18:1) -> cardiolipin (tetraoctadec-11-enoyl, n-C18:1) + CMP + H+ in the cytoplasm. cardiolipin synthase II (n-C18:1), encoded by SVEN_RS04720.
- Glycerol 3-phosphate + CDP-1,2-dioctadec-11-enoylglycerol -> H+ + CMP + Phosphatidylglycerophosphate (dioctadec-11-enoyl, n-C18:1) in the cytoplasm. Phosphatidylglycerol synthase (n-C18:1) (EC 2.7.8.5), encoded by SVEN_RS26815.
- CDP-1,2-dioctadec-11-enoylglycerol + myo-Inositol -> phosphatidylinositol (dioctadec-11-enoyl, n-C18:1) + CMP + H+ in the cytoplasm. Phosphatidylinositol synthase (n-C18:1), encoded by SVEN_RS05485.
- L-Serine + CDP-1,2-dioctadec-11-enoylglycerol -> H+ + CMP + phosphatidylserine (dioctadec-11-enoyl, n-C18:1) in the cytoplasm. Phosphatidylserine syntase (n-C18:1) (EC 2.7.8.8), encoded by SVEN_RS31230.
- H+ + phosphatidylserine (dioctadec-11-enoyl, n-C18:1) -> phosphatidylethanolamine (dioctadec-11-enoyl, n-C18:1) + CO2 in the cytoplasm. Phosphatidylserine decarboxylase (n-C18:1) (EC 4.1.1.65), encoded by SVEN_RS31235.
- Isooctadecanoyl-ACP (iso-C18:0ACP) + 1-isooctadecanoyl-sn-glycerol 3-phosphate -> 1,2-diisooctadecanoyl-sn-glycerol 3-phosphate + acyl carrier protein in the cytoplasm. 1-octadecanoyl-sn-glycerol 3-phosphate O-acyltransferase (iso-C18:0), encoded by SVEN_RS34005 or SVEN_RS05690 or SVEN_RS04000 or SVEN_RS08760 or SVEN_RS17060 or SVEN_RS06800.
- 1,2-diisooctadecanoyl-sn-glycerol 3-phosphate + CTP + H+ -> CDP-1,2-diisooctadecanoylglycerol + Diphosphate in the cytoplasm. CDP-diacylglycerol synthetase (iso-C18:0), encoded by SVEN_RS26340.
- CDP-1,2-diisooctadecanoylglycerol + Phosphatidylglycerol (diisooctadecanoyl, iso-C18:0) -> cardiolipin (isotetraoctadecanoyl, iso-C18:0) + CMP + H+ in the cytoplasm. cardiolipin synthase II (iso-C18:0), encoded by SVEN_RS04720.
- Glycerol 3-phosphate + CDP-1,2-diisooctadecanoylglycerol -> Phosphatidylglycerophosphate (diisooctadecanoyl, iso-C18:0) + CMP + H+ in the cytoplasm. Phosphatidylglycerol synthase (iso-C18:0), encoded by SVEN_RS26815.
- myo-Inositol + CDP-1,2-diisooctadecanoylglycerol -> H+ + phosphatidylinositol (diisooctadecanoyl, iso-C18:0) + CMP in the cytoplasm. Phosphatidylinositol synthase (iso-C18:0), encoded by SVEN_RS05485.
- CDP-1,2-diisooctadecanoylglycerol + L-Serine -> H+ + CMP + phosphatidylserine (diisooctadecanoyl, iso-C18:0) in the cytoplasm. Phosphatidylserine syntase (iso-C18:0), encoded by SVEN_RS31230.
- phosphatidylserine (diisooctadecanoyl, iso-C18:0) + H+ -> CO2 + phosphatidylethanolamine (diisooctadecanoyl, iso-C18:0) in the cytoplasm. Phosphatidylserine decarboxylase (iso-C18:0), encoded by SVEN_RS31235.
- H2O + Dodecanoly-phosphate (n-C12:0) -> Phosphate + 2 H+ + Dodecanoate (n-C12:0) in the cytoplasm. acylphosphatase (C12:0), encoded by SVEN_RS26160.
- Tetradecanoyl-phosphate (n-C14:1) + H2O -> tetradecenoate (n-C14:1) + 2 H+ + Phosphate in the cytoplasm. acylphosphatase (C14:1), encoded by SVEN_RS26160.
- heptadecanoyl-phosphate (n-C17:0) + H2O -> Phosphate + 2 H+ + heptadecanoate (n-C17:0) in the cytoplasm. acylphosphatase (C17:0), encoded by SVEN_RS26160.
- Octadecanoyl-phosphate (n-C18:0) + H2O -> Phosphate + 2 H+ + octadecanoate (n-C18:0) in the cytoplasm. acylphosphatase (C18:0), encoded by SVEN_RS26160.
- H2O + Octadecanoyl-phosphate (n-C18:1) -> Phosphate + 2 H+ + octadecenoate (n-C18:1) in the cytoplasm. acylphosphatase (C18:1), encoded by SVEN_RS26160.
- H2O + Isooctadecanoyl-phosphate (n-C18:0) -> Phosphate + Isooctadecanoate (n-C18:0) + 2 H+ in the cytoplasm. acylphosphatase (iso-C18:0), encoded by SVEN_RS26160.
- sn-Glycero-3-phosphocholine + H2O -> Glycerol 3-phosphate + Choline + H+ in the cytoplasm. Glycerophosphodiester phosphodiesterase (Glycerophosphocholine) (EC 3.1.4.2, 3.1.4.46), encoded by SCO1090 or SVEN_RS04915 or SVEN_RS26435.
- H2O + sn-Glycero-3-phosphocholine -> Choline + Glycerol 3-phosphate + H+ in the extracellular. Glycerophosphodiester phosphodiesterase (Glycerophosphocholine), encoded by SVEN_RS05685 or SVEN_RS32630.
- sn-Glycero-3-phosphoethanolamine + H2O -> Glycerol 3-phosphate + H+ + Ethanolamine in the cytoplasm. Glycerophosphodiester phosphodiesterase (Glycerophosphoethanolamine) (EC 3.1.4.2, 3.1.4.46), encoded by SCO1090 or SVEN_RS04915 or SVEN_RS26435.
- sn-Glycero-3-phosphoethanolamine + H2O -> Ethanolamine + Glycerol 3-phosphate + H+ in the extracellular. Glycerophosphodiester phosphodiesterase (Glycerophosphoethanolamine), encoded by SVEN_RS05685 or SVEN_RS32630.
- H2O + Glycerophosphoserine -> Glycerol 3-phosphate + L-Serine + H+ in the cytoplasm. Glycerophosphodiester phosphodiesterase (Glycerophosphoserine) (EC 3.1.4.46), encoded by SCO1090 or SVEN_RS04915 or SVEN_RS26435.
- Glycerophosphoserine + H2O -> H+ + Glycerol 3-phosphate + L-Serine in the extracellular. Glycerophosphodiester phosphodiesterase (Glycerophosphoserine), encoded by SVEN_RS05685 or SVEN_RS32630.
- Glycerophosphoglycerol + H2O -> Glycerol 3-phosphate + Glycerol + H+ in the cytoplasm. Glycerophosphodiester phosphodiesterase (Glycerophosphoglycerol) (EC 3.1.4.46), encoded by SCO1090 or SVEN_RS04915 or SVEN_RS26435.
- H2O + Glycerophosphoglycerol -> Glycerol 3-phosphate + Glycerol + H+ in the extracellular. Glycerophosphodiester phosphodiesterase (Glycerophosphoglycerol), encoded by SVEN_RS05685 or SVEN_RS32630.
- sn-Glycero-3-phospho-1-inositol + H2O -> myo-Inositol + H+ + Glycerol 3-phosphate in the cytoplasm. Glycerophosphodiester phosphodiesterase (Glycerophosphoinositol) (EC 3.1.4.44), encoded by SCO1090 or SVEN_RS04915 or SVEN_RS26435.
- sn-Glycero-3-phospho-1-inositol + H2O -> Glycerol 3-phosphate + H+ + myo-Inositol in the extracellular. Glycerophosphodiester phosphodiesterase (Glycerophosphoinositol), encoded by SVEN_RS05685 or SVEN_RS32630.

Subsystem: Glycerophospholipid Metabolism